Cardiolipin Biosynthesis CL(18:1(8Z)/18:2(9Z,12Z)/20:4(5Z,8Z,11Z,14Z)/18:1(8Z)) (SMP0651712)

Organism: Rattus norvegicus
Category: Metabolite Pathway / Metabolic
Propagated by homology from SMP0213831

Description
Cardiolipin (CL) is an important component of the inner mitochondrial membrane where it constitutes about 20% of the total lipid composition. It is essential for the optimal function of numerous enzymes that are involved in mitochondrial energy metabolism (Wikipedia). Cardiolipin biosynthesis occurs mainly in the mitochondria, but there also exists an alternative synthesis route for CDP-diacylglycerol that takes place in the endoplasmic reticulum. This second route may supplement this pathway. All membrane-localized enzymes are coloured dark green in the image. First, dihydroxyacetone phosphate (or glycerone phosphate) from glycolysis is used by the cytosolic enzyme glycerol-3-phosphate dehydrogenase [NAD(+)] to synthesize sn-glycerol 3-phosphate. Second, the mitochondrial outer membrane enzyme glycerol-3-phosphate acyltransferase esterifies an acyl-group to the sn-1 position of sn-glycerol 3-phosphate to form 1-acyl-sn-glycerol 3-phosphate (lysophosphatidic acid or LPA). Third, the enzyme 1-acyl-sn-glycerol-3-phosphate acyltransferase converts LPA into phosphatidic acid (PA or 1,2-diacyl-sn-glycerol 3-phosphate) by esterifying an acyl-group to the sn-2 position of the glycerol backbone. PA is then transferred to the inner mitochondrial membrane to continue cardiolipin synthesis. Fourth, magnesium-dependent phosphatidate cytidylyltransferase catalyzes the conversion of PA into CDP-diacylglycerol. Fifth, CDP-diacylglycerol--glycerol-3-phosphate 3-phosphatidyltransferase synthesizes phosphatidylglycerophosphate (PGP). Sixth, phosphatidylglycerophosphatase and protein-tyrosine phosphatase dephosphorylates PGP to form phosphatidylglycerol (PG). Last, cardiolipin synthase catalyzes the synthesis of cardiolipin by transferring a phosphatidyl group from a second CDP-diacylglycerol to PG. It requires a divalent metal cation cofactor.

References
PMID 15057822, PMID 22673903, PMID 15489334, PMID 15632090